Methane metabolism in Shewanella woodyi (strain ATCC 51908 / MS32)
Subsystem of Path2Models BMID000000141106, a genome-scale metabolic model of Shewanella woodyi (strain ATCC 51908 / MS32). It holds 27 reactions and 64 genes.
The model assigns no subsystems; reactions are grouped by the KEGG pathway of their KEGG reaction, so a group may be only a fragment of its pathway. Arrows are two-way because the pipeline did not curate directions.

reaction | equation | compartment | EC | gene rule | PMID
D-fructose-1,6-bisphosphate D-glyceraldehyde-3-phosphate-lyase (glycerone-phosphate-forming) | D-fructofuranose 1,6-bisphosphate(4-) ⇌ D-glyceraldehyde 3-phosphate + glycerone phosphate | intracellular | 4.1.2.13 | Swoo_0879 or MetaCyc_GI2C_896_MONOMER | -
D-Fructose-1,6-bisphosphate 1-phosphohydrolase | H2O + D-fructofuranose 1,6-bisphosphate(4-) ⇌ beta-D-fructofuranose 6-phosphate(2-) + phosphate | intracellular | 3.1.3.11 | Swoo_3770 or MetaCyc_GI2C_3902_MONOMER | -
ATP:D-fructose-6-phosphate 1-phosphotransferase | H(+) + D-fructofuranose 1,6-bisphosphate(4-) + ADP ⇌ ATP + beta-D-fructofuranose 6-phosphate(2-) | intracellular | 2.7.1.11 | Swoo_3770 | -
3-Phosphoserine:2-oxoglutarate aminotransferase | 2-oxoglutarate + O-phospho-L-serine ⇌ 3-phospho-hydroxypyruvate + L-glutamate | intracellular | 2.6.1.52 | Swoo_2307 or MetaCyc_GI2C_2361_MONOMER | -
3-Phospho-D-glycerate:NAD+ 2-oxidoreductase | H(+) + NADH(2-) + 3-phospho-hydroxypyruvate ⇌ 3-phospho-D-glycerate + NAD(+) | intracellular | 1.1.1.95 | Swoo_3889 or MetaCyc_GI2C_4022_MONOMER | -
2-Phospho-D-glycerate 2,3-phosphomutase | 3-phospho-D-glycerate ⇌ 2-phospho-D-glycerate | intracellular | 5.4.2.1, 5.4.2.4 | Swoo_4087 or Swoo_4877 or MetaCyc_GI2C_1008_MONOMER or MetaCyc_GI2C_4221_MONOMER or MetaCyc_GI2C_5038_MONOMER | -
2-phospho-D-glycerate hydro-lyase (phosphoenolpyruvate-forming) | H2O + phosphoenolpyruvate ⇌ 2-phospho-D-glycerate | intracellular | 4.2.1.11 | Swoo_3350 or MetaCyc_GI2C_3465_MONOMER | -
(S)-malate:NAD+ oxidoreductase | H(+) + NADH(2-) + oxaloacetate ⇌ NAD(+) + (S)-malate | intracellular | 1.1.1.299, 1.1.1.37, 1.1.1.38 | Swoo_1002 or MetaCyc_GI2C_1582_MONOMER | -
D-Glycerate:NAD+ 2-oxidoreductase | H(+) + NADH(2-) + 3-hydroxypyruvate ⇌ D-glycerate + NAD(+) | intracellular | 1.1.1.26, 1.1.1.29, 1.1.1.79, 1.1.1.81 | Swoo_1022 | -
Formate:NAD+ oxidoreductase | formate + NAD(+) ⇌ NADH(2-) + CO(2) | intracellular | 1.2.1.2 | Swoo_0937 or Swoo_3926 or Swoo_4807 or Swoo_4808 or Swoo_4809 or Swoo_4811 or Swoo_4812 or Swoo_4813 or MetaCyc_GI2C_954_MONOMER or MetaCyc_GI2C_4059_MONOMER or MetaCyc_GI2C_4968_MONOMER or MetaCyc_GI2C_4972_MONOMER or MetaCyc_GI2C_4980_MONOMER | -
phosphate:oxaloacetate carboxy-lyase (adding phosphate;phosphoenolpyruvate-forming) | H(+) + oxaloacetate + phosphate ⇌ CO(2) + H2O + phosphoenolpyruvate | intracellular | 4.1.1.31 | Swoo_0327 or Swoo_4740 | -
pyruvate:ferredoxin 2-oxidoreductase (CoA-acetylating) | H(+) + CO(2) + reduced ferredoxin + acetyl-CoA(4-) ⇌ CoA + oxidized ferredoxin + pyruvate | intracellular | 1.2.7.-, 1.2.7.1 | Swoo_0319 or Swoo_0320 or Swoo_0321 or Swoo_2883 or Swoo_2931 or Swoo_2932 | -
ATP:pyruvate,water phosphotransferase | H2O + pyruvate + ATP ⇌ 2 H(+) + AMP + phosphoenolpyruvate + phosphate | intracellular | 2.7.9.2 | Swoo_2715 or Swoo_2541 or MetaCyc_GI2C_2797_MONOMER | -
formate:NADP+ oxidoreductase | formate + NADP(+) ⇌ CO(2) + NADPH | intracellular | 1.2.1.2, 1.2.1.43 | Swoo_0937 or Swoo_3926 or Swoo_4807 or Swoo_4808 or Swoo_4809 or Swoo_4811 or Swoo_4812 or Swoo_4813 or MetaCyc_GI2C_954_MONOMER or MetaCyc_GI2C_4059_MONOMER or MetaCyc_GI2C_4968_MONOMER or MetaCyc_GI2C_4972_MONOMER or MetaCyc_GI2C_4980_MONOMER | -
S-(hydroxymethyl)glutathione dehydrogenase | H(+) + NADH(2-) + S-formylglutathionate(1-) ⇌ S-(hydroxymethyl)glutathione(1-) + NAD(+) | intracellular | 1.-.-.-, 1.1.1.284 | Swoo_0375 | -
S-(hydroxymethyl)glutathione synthase | formaldehyde + glutathione ⇌ S-(hydroxymethyl)glutathione(1-) | intracellular | 4.4.1.22 | Swoo_0373 or MetaCyc_GI2C_386_MONOMER | -
methanol:NAD+ oxidoreductase | H(+) + NADH(2-) + formaldehyde ⇌ methanol + NAD(+) | intracellular | 1.1.1.244 | Swoo_3394 or Swoo_3881 or Swoo_3905 or Swoo_4923 or MetaCyc_GI2C_2308_MONOMER | -
Methanol:oxygen oxidereductase | hydrogen peroxide + formaldehyde ⇌ methanol + dioxygen | intracellular | 1.1.3.13 | Swoo_3394 or Swoo_3881 or Swoo_3905 or Swoo_4923 | -
methanol:ferricytochrome-c oxidoreductase | 2 H(+) + 2 ferrocytochrome c + formaldehyde ⇌ methanol + 2 ferricytochrome c | intracellular | 1.1.2.7 | Swoo_3394 or Swoo_3881 or Swoo_3905 or Swoo_4923 | -
O-phospho-L-serine phosphohydrolase | H2O + O-phospho-L-serine ⇌ L-serine + phosphate | intracellular | 3.1.3.2, 3.1.3.26, 3.1.3.3, 3.1.3.8 | Swoo_3544 or MetaCyc_GI2C_3659_MONOMER | -
L-Serine:glyoxylate aminotransferase | L-serine + glyoxylate ⇌ glycine + 3-hydroxypyruvate | intracellular | 2.6.1.45 | Swoo_0447 or Swoo_1380 | -
5,10-Methylenetetrahydrofolate:glycine hydroxymethyltransferase | (6R)-5,10-methylenetetrahydrofolate + H2O + glycine ⇌ L-serine + (6S)-5,6,7,8-tetrahydrofolate | intracellular | 2.1.2.1 | Swoo_1380 or Swoo_3969 or MetaCyc_GI2C_1403_MONOMER | -
5,10-methylenetetrahydromethanopterin:glycine hydroxymethyltransferase | H2O + glycine + 5,10-methylenetetrahydromethanopterin(3-) ⇌ L-serine + 5,6,7,8-tetrahydromethanopterin(3-) | intracellular | 2.1.2.-, 2.1.2.1 | Swoo_1380 | -
acetyl-CoA:phosphate acetyltransferase | CoA + acetyl phosphate(2-) ⇌ acetyl-CoA(4-) + phosphate | intracellular | 2.3.1.8 | Swoo_2887 or MetaCyc_GI2C_2985_MONOMER | -
Acetate:CoA ligase (AMP-forming) | diphosphate(3-) + AMP + acetyl-CoA(4-) ⇌ CoA + acetate + ATP | intracellular | 6.2.1.1 | Swoo_2725 or MetaCyc_GI2C_2807_MONOMER | -
ATP:acetate phosphotransferase | acetyl phosphate(2-) + ADP ⇌ acetate + ATP | intracellular | 2.7.2.1, 2.7.2.15 | Swoo_2886 or MetaCyc_GI2C_2984_MONOMER | -
S-Formylglutathione hydrolase | H2O + S-formylglutathionate(1-) ⇌ H(+) + formate + glutathione | intracellular | 3.1.2.12 | Swoo_0376 or MetaCyc_GI2C_389_MONOMER | -

Genes: Swoo_0879, MetaCyc_GI2C_896_MONOMER, Swoo_3350, MetaCyc_GI2C_3465_MONOMER, Swoo_4087, Swoo_4877, MetaCyc_GI2C_1008_MONOMER, MetaCyc_GI2C_4221_MONOMER, MetaCyc_GI2C_5038_MONOMER, Swoo_3770, MetaCyc_GI2C_3902_MONOMER, Swoo_2725, MetaCyc_GI2C_2807_MONOMER, Swoo_1002, MetaCyc_GI2C_1582_MONOMER, Swoo_0447, Swoo_1380, Swoo_3889, MetaCyc_GI2C_4022_MONOMER, Swoo_1022, Swoo_2307, MetaCyc_GI2C_2361_MONOMER, Swoo_3544, MetaCyc_GI2C_3659_MONOMER, Swoo_3969, MetaCyc_GI2C_1403_MONOMER, Swoo_2887, MetaCyc_GI2C_2985_MONOMER, Swoo_2886, MetaCyc_GI2C_2984_MONOMER, Swoo_0327, Swoo_4740, Swoo_2715, Swoo_2541, MetaCyc_GI2C_2797_MONOMER, Swoo_0937, Swoo_3926, Swoo_4807, Swoo_4808, Swoo_4809, Swoo_4811, Swoo_4812, Swoo_4813, MetaCyc_GI2C_954_MONOMER, MetaCyc_GI2C_4059_MONOMER, MetaCyc_GI2C_4968_MONOMER, MetaCyc_GI2C_4972_MONOMER, MetaCyc_GI2C_4980_MONOMER, Swoo_0376, MetaCyc_GI2C_389_MONOMER, Swoo_0375, Swoo_0373, MetaCyc_GI2C_386_MONOMER, Swoo_3394, Swoo_3881, Swoo_3905, Swoo_4923, MetaCyc_GI2C_2308_MONOMER, Swoo_0319, Swoo_0320, Swoo_0321, Swoo_2883, Swoo_2931, Swoo_2932